Biosynthesis of unsaturated fatty acids in Enterobacter roggenkampii
Subsystem of 1812935.7 (emmamglass/ProbioticsAndWomensHealth), a genome-scale metabolic model of Enterobacter roggenkampii. It holds 3 reactions and 16 genes.
The model file names no subsystems; reactions are grouped by the subsystem or pathway that their identifiers have in BiGG, VMH, KEGG or MetaCyc, so a group may be only a fragment of its pathway.
Gene identifiers with a prefix, such as ern:BFV67_21090, appear to be sequence matches in KEGG and can belong to other species.

1. rxn07725 (rxn07725_c), EC 4.2.1.-
   (6Z,9Z,12Z,15Z,18Z,21Z)-3-Hydroxytetracosahexa-6,9,12,15,18,21- enoyl-CoA ⇌ (2E,6Z,9Z,12Z,15Z,18Z,21Z)-Tetracosahepta-2,6,9,12,15,18,21-enoyl- CoA + H2O  (cytosol)
   Genes: ern:BFV67_21090 or ern:BFV67_15595

2. rxn07741 (rxn07741_c), EC 4.2.1.-
   (6Z,9Z,12Z,15Z,18Z)-3-Hydroxytetracosapenta-6,9,12,15,18-enoyl-CoA ⇌ (2E,6Z,9Z,12Z,15Z,18Z)-Tetracosahexa-2,6,9,12,15,18-enoyl-CoA + H2O  (cytosol)
   Genes: ern:BFV67_21090 or ern:BFV67_15595

3. rxn07573 (rxn07573_c), EC 1.1.1.-
   3-Oxostearoyl-CoA + NADPH + H+ ⇌ 3-Hydroxystearoyl-CoA + NADP  (cytosol)
   Genes: plw:D5F53_31075 or ern:BFV67_20755 or jeo:JMA_08720 or ern:BFV67_05545 or pib:BBD41_26560 or sof:NCTC11214_00598 or ecln:ECNIH4_14105 or mphl:MPHLCCUG_04234 or kba:A0U89_04040 or sgn:SGRA_2894 or pxl:BS614_00855 or mfun:GXM21_03100 or noo:FE634_09970 or hqi:H9L05_06265

Genes: ern:BFV67_21090, ern:BFV67_15595, plw:D5F53_31075, ern:BFV67_20755, jeo:JMA_08720, ern:BFV67_05545, pib:BBD41_26560, sof:NCTC11214_00598, ecln:ECNIH4_14105, mphl:MPHLCCUG_04234, kba:A0U89_04040, sgn:SGRA_2894, pxl:BS614_00855, mfun:GXM21_03100, noo:FE634_09970, hqi:H9L05_06265